One subsystem of Lahtvee2016 - Automatically generated model for S. cerevisiae - temp36_2 (BioModels MODEL1511100026), a genome-scale metabolic model of Saccharomyces cerevisiae: 5 reactions.

- NADPH + D-xylose -> NADP(+) + xylitol in the cytosol. Aldose, no gene assigned.
- oxidized glutathione + NADPH -> 2 reduced glutathione + NADP(+) in the cytosol. glutathione oxidoreductase, no gene assigned.
- H2O + acyl CoAs -> CoA + acyl acids in the cytosol. Model specific reaction, hydrolysis of acyl-CoA, no gene assigned.
- 1.5e-05 zymosterol + 0.000125 ergosta-5,7,22,24(28)-tetraen-3beta-ol + 0.005603 ergosterol + 9.6e-05 episterol + 0.000114 fecosterol + 5.6e-05 4,4-dimethylzymosterol + 3.2e-05 lanosterol + 0.002884 phosphatidylcholines + 0.001531 1-phosphatidyl-1D-myo-inositols + 0.000812 ergosterol-ester + 0.000781 triglycerides + 0.000697 phosphatidylethanolamines + 0.000373 phosphatidylserine + 0.000206 acyl acids + 6.6e-05 inositol-mannose-P-inositol-P-D-ceramide + 0.000351 inositol-mannose-P-inositol-P-P-ceramide -> lipids in the cytosol. Model-specific reaction, used to group lipid formation for biomass production (carbon limited), no gene assigned.
- 0.003587 dAMP + 0.002432 dGMP + 0.051 AMP + 0.051 GMP + 0.003587 dTMP + 59.276 ATP + 0.028 L-tryptophan + 0.023371 alpha,alpha-trehalose + 0.32518 glycine + 0.35734 L-alanine + 0.04288 L-cysteine + 0.25371 L-serine + 0.17152 L-aspartate + 0.17152 L-asparagine + 0.19653 L-threonine + 0.268 L-glutamine + 0.25728 L-valine + 0.050027 L-methionine + 0.12864 L-proline + 0.268 L-glutamate + 0.17152 L-isoleucine + 0.25014 L-leucine + 0.23942 L-lysine + 0.13579 L-arginine + 0.075041 L-histidine + 0.11435 L-phenylalanine + 0.096481 L-tyrosine + 0.067 UMP + 0.002432 dCMP + 0.05 CMP + 0.02 sulfate + 1.1358 1,3-beta-D-glucan + 0.51852 glycogen + 0.82099 mannan + lipids -> 59.276 ADP + 59.305 phosphate + biomass in the cytosol. Biomass production, carbon limited, no gene assigned.

Subsystem: Other